Patatin-like phospholipase domain-containing protein 3 (gene PNPLA3, UniProt Q9NST1, HMDBP00232, locus 22q13.31); also called Acylglycerol O-acyltransferase, Adiponutrin, Calcium-independent phospholipase A2-epsilon, iPLA2-epsilon (part 4 of 28)

Organism: Homo sapiens

Associated metabolites:
TG(14:0/22:5(7Z,10Z,13Z,16Z,19Z)/16:1(9Z)); TG(14:0/22:5(7Z,10Z,13Z,16Z,19Z)/18:1(11Z)); TG(14:0/22:5(7Z,10Z,13Z,16Z,19Z)/18:1(9Z)); TG(14:0/22:5(7Z,10Z,13Z,16Z,19Z)/20:1(11Z)); TG(14:0/22:5(7Z,10Z,13Z,16Z,19Z)/20:3(5Z,8Z,11Z)); TG(14:0/22:5(7Z,10Z,13Z,16Z,19Z)/22:1(13Z)); TG(14:0/22:5(7Z,10Z,13Z,16Z,19Z)/24:1(15Z)); TG(14:0/22:5(7Z,10Z,13Z,16Z,19Z)/18:2(9Z,12Z)); TG(14:0/22:5(7Z,10Z,13Z,16Z,19Z)/18:3(6Z,9Z,12Z)); TG(14:0/22:5(7Z,10Z,13Z,16Z,19Z)/20:2n6); TG(14:0/22:5(7Z,10Z,13Z,16Z,19Z)/20:3n6); TG(14:0/22:5(7Z,10Z,13Z,16Z,19Z)/20:4(5Z,8Z,11Z,14Z)); TG(14:0/22:5(7Z,10Z,13Z,16Z,19Z)/22:2(13Z,16Z)); TG(14:0/22:5(7Z,10Z,13Z,16Z,19Z)/22:4(7Z,10Z,13Z,16Z)); TG(14:0/22:5(7Z,10Z,13Z,16Z,19Z)/22:5(4Z,7Z,10Z,13Z,16Z)); TG(14:0/22:5(7Z,10Z,13Z,16Z,19Z)/18:3(9Z,12Z,15Z)); TG(14:0/22:5(7Z,10Z,13Z,16Z,19Z)/18:4(6Z,9Z,12Z,15Z)); TG(14:0/22:5(7Z,10Z,13Z,16Z,19Z)/20:4(8Z,11Z,14Z,17Z)); TG(14:0/22:5(7Z,10Z,13Z,16Z,19Z)/20:5(5Z,8Z,11Z,14Z,17Z)); TG(14:0/22:5(7Z,10Z,13Z,16Z,19Z)/22:5(7Z,10Z,13Z,16Z,19Z)); TG(14:0/22:5(7Z,10Z,13Z,16Z,19Z)/22:6(4Z,7Z,10Z,13Z,16Z,19Z)); TG(14:0/22:5(7Z,10Z,13Z,16Z,19Z)/O-18:0); TG(14:0/22:6(4Z,7Z,10Z,13Z,16Z,19Z)/14:0); TG(14:0/22:6(4Z,7Z,10Z,13Z,16Z,19Z)/15:0); TG(14:0/22:6(4Z,7Z,10Z,13Z,16Z,19Z)/16:0); TG(14:0/22:6(4Z,7Z,10Z,13Z,16Z,19Z)/18:0); TG(14:0/22:6(4Z,7Z,10Z,13Z,16Z,19Z)/20:0); TG(14:0/22:6(4Z,7Z,10Z,13Z,16Z,19Z)/22:0); TG(14:0/22:6(4Z,7Z,10Z,13Z,16Z,19Z)/24:0); TG(14:0/22:6(4Z,7Z,10Z,13Z,16Z,19Z)/14:1(9Z)); TG(14:0/22:6(4Z,7Z,10Z,13Z,16Z,19Z)/16:1(9Z)); TG(14:0/22:6(4Z,7Z,10Z,13Z,16Z,19Z)/18:1(11Z)); TG(14:0/22:6(4Z,7Z,10Z,13Z,16Z,19Z)/18:1(9Z)); TG(14:0/22:6(4Z,7Z,10Z,13Z,16Z,19Z)/20:1(11Z)); TG(14:0/22:6(4Z,7Z,10Z,13Z,16Z,19Z)/20:3(5Z,8Z,11Z)); TG(14:0/22:6(4Z,7Z,10Z,13Z,16Z,19Z)/22:1(13Z)); TG(14:0/22:6(4Z,7Z,10Z,13Z,16Z,19Z)/24:1(15Z)); TG(14:0/22:6(4Z,7Z,10Z,13Z,16Z,19Z)/18:2(9Z,12Z)); TG(14:0/22:6(4Z,7Z,10Z,13Z,16Z,19Z)/18:3(6Z,9Z,12Z)); TG(14:0/22:6(4Z,7Z,10Z,13Z,16Z,19Z)/20:2n6); TG(14:0/22:6(4Z,7Z,10Z,13Z,16Z,19Z)/20:3n6); TG(14:0/22:6(4Z,7Z,10Z,13Z,16Z,19Z)/20:4(5Z,8Z,11Z,14Z)); TG(14:0/22:6(4Z,7Z,10Z,13Z,16Z,19Z)/22:2(13Z,16Z)); TG(14:0/22:6(4Z,7Z,10Z,13Z,16Z,19Z)/22:4(7Z,10Z,13Z,16Z)); TG(14:0/22:6(4Z,7Z,10Z,13Z,16Z,19Z)/22:5(4Z,7Z,10Z,13Z,16Z)); TG(14:0/22:6(4Z,7Z,10Z,13Z,16Z,19Z)/18:3(9Z,12Z,15Z)); TG(14:0/22:6(4Z,7Z,10Z,13Z,16Z,19Z)/18:4(6Z,9Z,12Z,15Z)); TG(14:0/22:6(4Z,7Z,10Z,13Z,16Z,19Z)/20:4(8Z,11Z,14Z,17Z)); TG(14:0/22:6(4Z,7Z,10Z,13Z,16Z,19Z)/20:5(5Z,8Z,11Z,14Z,17Z)); TG(14:0/22:6(4Z,7Z,10Z,13Z,16Z,19Z)/22:5(7Z,10Z,13Z,16Z,19Z)); TG(14:0/22:6(4Z,7Z,10Z,13Z,16Z,19Z)/22:6(4Z,7Z,10Z,13Z,16Z,19Z)); TG(14:0/22:6(4Z,7Z,10Z,13Z,16Z,19Z)/O-18:0); TG(14:0/O-18:0/14:0); TG(14:0/O-18:0/15:0); TG(14:0/O-18:0/16:0); TG(14:0/O-18:0/18:0); TG(14:0/O-18:0/20:0); TG(14:0/O-18:0/22:0); TG(14:0/O-18:0/24:0); TG(14:0/O-18:0/14:1(9Z)); TG(14:0/O-18:0/16:1(9Z)); TG(14:0/O-18:0/18:1(11Z)); TG(14:0/O-18:0/18:1(9Z)); TG(14:0/O-18:0/20:1(11Z)); TG(14:0/O-18:0/20:3(5Z,8Z,11Z)); TG(14:0/O-18:0/22:1(13Z)); TG(14:0/O-18:0/24:1(15Z)); TG(14:0/O-18:0/18:2(9Z,12Z)); TG(14:0/O-18:0/18:3(6Z,9Z,12Z)); TG(14:0/O-18:0/20:2n6); TG(14:0/O-18:0/20:3n6); TG(14:0/O-18:0/20:4(5Z,8Z,11Z,14Z)); TG(14:0/O-18:0/22:2(13Z,16Z)); TG(14:0/O-18:0/22:4(7Z,10Z,13Z,16Z)); TG(14:0/O-18:0/22:5(4Z,7Z,10Z,13Z,16Z)); TG(14:0/O-18:0/18:3(9Z,12Z,15Z)); TG(14:0/O-18:0/18:4(6Z,9Z,12Z,15Z)); TG(14:0/O-18:0/20:4(8Z,11Z,14Z,17Z)); TG(14:0/O-18:0/20:5(5Z,8Z,11Z,14Z,17Z)); TG(14:0/O-18:0/22:5(7Z,10Z,13Z,16Z,19Z)); TG(14:0/O-18:0/22:6(4Z,7Z,10Z,13Z,16Z,19Z)); TG(15:0/14:0/15:0); TG(15:0/14:0/16:0); TG(15:0/14:0/18:0); TG(15:0/14:0/20:0); TG(15:0/14:0/22:0); TG(15:0/14:0/24:0); TG(15:0/14:0/14:1(9Z)); TG(15:0/14:0/16:1(9Z)); TG(15:0/14:0/18:1(11Z)); TG(15:0/14:0/18:1(9Z)); TG(15:0/14:0/20:1(11Z)); TG(15:0/14:0/20:3(5Z,8Z,11Z)); TG(15:0/14:0/22:1(13Z)); TG(15:0/14:0/24:1(15Z)); TG(15:0/14:0/18:2(9Z,12Z)); TG(15:0/14:0/18:3(6Z,9Z,12Z)); TG(15:0/14:0/20:2n6); TG(15:0/14:0/20:3n6); TG(15:0/14:0/20:4(5Z,8Z,11Z,14Z)); TG(15:0/14:0/22:2(13Z,16Z)); TG(15:0/14:0/22:4(7Z,10Z,13Z,16Z)); TG(15:0/14:0/22:5(4Z,7Z,10Z,13Z,16Z)); TG(15:0/14:0/18:3(9Z,12Z,15Z)); TG(15:0/14:0/18:4(6Z,9Z,12Z,15Z)); TG(15:0/14:0/20:4(8Z,11Z,14Z,17Z)); TG(15:0/14:0/20:5(5Z,8Z,11Z,14Z,17Z)); TG(15:0/14:0/22:5(7Z,10Z,13Z,16Z,19Z)); TG(15:0/14:0/22:6(4Z,7Z,10Z,13Z,16Z,19Z)); TG(15:0/14:0/O-18:0); TG(15:0/15:0/15:0); TG(15:0/15:0/16:0); TG(15:0/15:0/18:0); TG(15:0/15:0/20:0); TG(15:0/15:0/22:0); TG(15:0/15:0/24:0); TG(15:0/15:0/14:1(9Z)); TG(15:0/15:0/16:1(9Z)); TG(15:0/15:0/18:1(11Z)); TG(15:0/15:0/18:1(9Z)); TG(15:0/15:0/20:1(11Z)); TG(15:0/15:0/20:3(5Z,8Z,11Z)); TG(15:0/15:0/22:1(13Z)); TG(15:0/15:0/24:1(15Z)); TG(15:0/15:0/18:2(9Z,12Z)); TG(15:0/15:0/18:3(6Z,9Z,12Z)); TG(15:0/15:0/20:2n6); TG(15:0/15:0/20:3n6); TG(15:0/15:0/20:4(5Z,8Z,11Z,14Z)); TG(15:0/15:0/22:2(13Z,16Z)); TG(15:0/15:0/22:4(7Z,10Z,13Z,16Z)); TG(15:0/15:0/22:5(4Z,7Z,10Z,13Z,16Z)); TG(15:0/15:0/18:3(9Z,12Z,15Z)); TG(15:0/15:0/18:4(6Z,9Z,12Z,15Z)); TG(15:0/15:0/20:4(8Z,11Z,14Z,17Z)); TG(15:0/15:0/20:5(5Z,8Z,11Z,14Z,17Z)); TG(15:0/15:0/22:5(7Z,10Z,13Z,16Z,19Z)); TG(15:0/15:0/22:6(4Z,7Z,10Z,13Z,16Z,19Z)); TG(15:0/15:0/O-18:0); TG(15:0/16:0/15:0); TG(15:0/16:0/16:0); TG(15:0/16:0/18:0); TG(15:0/16:0/20:0); TG(15:0/16:0/22:0); TG(15:0/16:0/24:0); TG(15:0/16:0/14:1(9Z)); TG(15:0/16:0/16:1(9Z)); TG(15:0/16:0/18:1(11Z)); TG(15:0/16:0/18:1(9Z)); TG(15:0/16:0/20:1(11Z)); TG(15:0/16:0/20:3(5Z,8Z,11Z)); TG(15:0/16:0/22:1(13Z)); TG(15:0/16:0/24:1(15Z)); TG(15:0/16:0/18:2(9Z,12Z)); TG(15:0/16:0/18:3(6Z,9Z,12Z)); TG(15:0/16:0/22:2(13Z,16Z)); TG(15:0/16:0/22:4(7Z,10Z,13Z,16Z)); TG(15:0/16:0/22:5(4Z,7Z,10Z,13Z,16Z)); TG(15:0/16:0/18:3(9Z,12Z,15Z)); TG(15:0/16:0/18:4(6Z,9Z,12Z,15Z)); TG(15:0/16:0/20:4(8Z,11Z,14Z,17Z)); TG(15:0/16:0/20:5(5Z,8Z,11Z,14Z,17Z)); TG(15:0/16:0/22:5(7Z,10Z,13Z,16Z,19Z)); TG(15:0/16:0/22:6(4Z,7Z,10Z,13Z,16Z,19Z)); TG(15:0/16:0/O-18:0); TG(15:0/18:0/15:0); TG(15:0/18:0/16:0); TG(15:0/18:0/18:0); TG(15:0/18:0/20:0); TG(15:0/18:0/22:0); TG(15:0/18:0/24:0); TG(15:0/18:0/14:1(9Z)); TG(15:0/18:0/16:1(9Z)); TG(15:0/18:0/18:1(11Z)); TG(15:0/18:0/18:1(9Z)); TG(15:0/18:0/20:1(11Z)); TG(15:0/18:0/20:3(5Z,8Z,11Z)); TG(15:0/18:0/22:1(13Z)); TG(15:0/18:0/24:1(15Z)); TG(15:0/18:0/18:3(6Z,9Z,12Z)); TG(15:0/18:0/20:2n6); TG(15:0/18:0/20:3n6); TG(15:0/18:0/20:4(5Z,8Z,11Z,14Z)); TG(15:0/18:0/22:2(13Z,16Z)); TG(15:0/18:0/22:4(7Z,10Z,13Z,16Z)); TG(15:0/18:0/22:5(4Z,7Z,10Z,13Z,16Z)); TG(15:0/18:0/18:4(6Z,9Z,12Z,15Z)); TG(15:0/18:0/20:4(8Z,11Z,14Z,17Z)); TG(15:0/18:0/20:5(5Z,8Z,11Z,14Z,17Z)); TG(15:0/18:0/22:5(7Z,10Z,13Z,16Z,19Z)); TG(15:0/18:0/22:6(4Z,7Z,10Z,13Z,16Z,19Z)); TG(15:0/18:0/O-18:0); TG(15:0/20:0/15:0); TG(15:0/20:0/16:0); TG(15:0/20:0/18:0); TG(15:0/20:0/20:0); TG(15:0/20:0/22:0); TG(15:0/20:0/24:0); TG(15:0/20:0/16:1(9Z)); TG(15:0/20:0/18:1(11Z)); TG(15:0/20:0/18:1(9Z)); TG(15:0/20:0/20:1(11Z)); TG(15:0/20:0/20:3(5Z,8Z,11Z)); TG(15:0/20:0/22:1(13Z)); TG(15:0/20:0/24:1(15Z)); TG(15:0/20:0/18:2(9Z,12Z)); TG(15:0/20:0/18:3(6Z,9Z,12Z)); TG(15:0/20:0/20:2n6); TG(15:0/20:0/20:3n6); TG(15:0/20:0/20:4(5Z,8Z,11Z,14Z)); TG(15:0/20:0/22:2(13Z,16Z)); TG(15:0/20:0/22:4(7Z,10Z,13Z,16Z)); TG(15:0/20:0/22:5(4Z,7Z,10Z,13Z,16Z)); TG(15:0/20:0/18:3(9Z,12Z,15Z)); TG(15:0/20:0/18:4(6Z,9Z,12Z,15Z)); TG(15:0/20:0/20:4(8Z,11Z,14Z,17Z)); TG(15:0/20:0/20:5(5Z,8Z,11Z,14Z,17Z)); TG(15:0/20:0/22:5(7Z,10Z,13Z,16Z,19Z)); TG(15:0/20:0/22:6(4Z,7Z,10Z,13Z,16Z,19Z)); TG(15:0/20:0/O-18:0); TG(15:0/22:0/15:0); TG(15:0/22:0/16:0); TG(15:0/22:0/18:0); TG(15:0/22:0/20:0); TG(15:0/22:0/22:0); TG(15:0/22:0/24:0); TG(15:0/22:0/14:1(9Z)); TG(15:0/22:0/16:1(9Z)); TG(15:0/22:0/18:1(11Z)); TG(15:0/22:0/18:1(9Z)); TG(15:0/22:0/20:1(11Z)); TG(15:0/22:0/20:3(5Z,8Z,11Z)); TG(15:0/22:0/22:1(13Z)); TG(15:0/22:0/24:1(15Z)); TG(15:0/22:0/18:2(9Z,12Z)); TG(15:0/22:0/18:3(6Z,9Z,12Z)); TG(15:0/22:0/20:2n6); TG(15:0/22:0/20:3n6); TG(15:0/22:0/20:4(5Z,8Z,11Z,14Z)); TG(15:0/22:0/22:2(13Z,16Z)); TG(15:0/22:0/22:4(7Z,10Z,13Z,16Z)); TG(15:0/22:0/22:5(4Z,7Z,10Z,13Z,16Z)); TG(15:0/22:0/18:3(9Z,12Z,15Z)); TG(15:0/22:0/18:4(6Z,9Z,12Z,15Z)); TG(15:0/22:0/20:4(8Z,11Z,14Z,17Z)); TG(15:0/22:0/20:5(5Z,8Z,11Z,14Z,17Z)); TG(15:0/22:0/22:5(7Z,10Z,13Z,16Z,19Z)); TG(15:0/22:0/22:6(4Z,7Z,10Z,13Z,16Z,19Z)); TG(15:0/22:0/O-18:0); TG(15:0/24:0/15:0); TG(15:0/24:0/16:0); TG(15:0/24:0/18:0); TG(15:0/24:0/20:0); TG(15:0/24:0/22:0); TG(15:0/24:0/24:0); TG(15:0/24:0/14:1(9Z)); TG(15:0/24:0/16:1(9Z)); TG(15:0/24:0/18:1(11Z)); TG(15:0/24:0/18:1(9Z)); TG(15:0/24:0/20:1(11Z)); TG(15:0/24:0/20:3(5Z,8Z,11Z)); TG(15:0/24:0/22:1(13Z)); TG(15:0/24:0/24:1(15Z)); TG(15:0/24:0/18:2(9Z,12Z)); TG(15:0/24:0/18:3(6Z,9Z,12Z)); TG(15:0/24:0/20:2n6); TG(15:0/24:0/20:3n6); TG(15:0/24:0/20:4(5Z,8Z,11Z,14Z)); TG(15:0/24:0/22:2(13Z,16Z)); TG(15:0/24:0/22:4(7Z,10Z,13Z,16Z)); TG(15:0/24:0/22:5(4Z,7Z,10Z,13Z,16Z)); TG(15:0/24:0/18:3(9Z,12Z,15Z)); TG(15:0/24:0/18:4(6Z,9Z,12Z,15Z)); TG(15:0/24:0/20:4(8Z,11Z,14Z,17Z)); TG(15:0/24:0/20:5(5Z,8Z,11Z,14Z,17Z)); TG(15:0/24:0/22:5(7Z,10Z,13Z,16Z,19Z)); TG(15:0/24:0/22:6(4Z,7Z,10Z,13Z,16Z,19Z)); TG(15:0/24:0/O-18:0); TG(15:0/14:1(9Z)/15:0); TG(15:0/14:1(9Z)/16:0); TG(15:0/14:1(9Z)/18:0); TG(15:0/14:1(9Z)/20:0); TG(15:0/14:1(9Z)/22:0); TG(15:0/14:1(9Z)/24:0); TG(15:0/14:1(9Z)/14:1(9Z)); TG(15:0/14:1(9Z)/16:1(9Z)); TG(15:0/14:1(9Z)/18:1(11Z)); TG(15:0/14:1(9Z)/18:1(9Z)); TG(15:0/14:1(9Z)/20:1(11Z)); TG(15:0/14:1(9Z)/20:3(5Z,8Z,11Z)); TG(15:0/14:1(9Z)/22:1(13Z)); TG(15:0/14:1(9Z)/24:1(15Z)); TG(15:0/14:1(9Z)/18:2(9Z,12Z)); TG(15:0/14:1(9Z)/18:3(6Z,9Z,12Z)); TG(15:0/14:1(9Z)/20:2n6); TG(15:0/14:1(9Z)/20:3n6); TG(15:0/14:1(9Z)/20:4(5Z,8Z,11Z,14Z)); TG(15:0/14:1(9Z)/22:2(13Z,16Z)); TG(15:0/14:1(9Z)/22:4(7Z,10Z,13Z,16Z)); TG(15:0/14:1(9Z)/22:5(4Z,7Z,10Z,13Z,16Z)); TG(15:0/14:1(9Z)/18:3(9Z,12Z,15Z)); TG(15:0/14:1(9Z)/18:4(6Z,9Z,12Z,15Z)); TG(15:0/14:1(9Z)/20:4(8Z,11Z,14Z,17Z)); TG(15:0/14:1(9Z)/20:5(5Z,8Z,11Z,14Z,17Z)); TG(15:0/14:1(9Z)/22:5(7Z,10Z,13Z,16Z,19Z)); TG(15:0/14:1(9Z)/22:6(4Z,7Z,10Z,13Z,16Z,19Z)); TG(15:0/14:1(9Z)/O-18:0); TG(15:0/16:1(9Z)/15:0); TG(15:0/16:1(9Z)/16:0); TG(15:0/16:1(9Z)/18:0); TG(15:0/16:1(9Z)/20:0); TG(15:0/16:1(9Z)/22:0); TG(15:0/16:1(9Z)/24:0); TG(15:0/16:1(9Z)/14:1(9Z)); TG(15:0/16:1(9Z)/16:1(9Z)); TG(15:0/16:1(9Z)/18:1(11Z)); TG(15:0/16:1(9Z)/18:1(9Z)); TG(15:0/16:1(9Z)/20:1(11Z)); TG(15:0/16:1(9Z)/20:3(5Z,8Z,11Z)); TG(15:0/16:1(9Z)/22:1(13Z)); TG(15:0/16:1(9Z)/24:1(15Z)); TG(15:0/16:1(9Z)/18:2(9Z,12Z)); TG(15:0/16:1(9Z)/18:3(6Z,9Z,12Z)); TG(15:0/16:1(9Z)/20:2n6); TG(15:0/16:1(9Z)/20:3n6); TG(15:0/16:1(9Z)/20:4(5Z,8Z,11Z,14Z)); TG(15:0/16:1(9Z)/22:2(13Z,16Z)); TG(15:0/16:1(9Z)/22:4(7Z,10Z,13Z,16Z)); TG(15:0/16:1(9Z)/22:5(4Z,7Z,10Z,13Z,16Z)); TG(15:0/16:1(9Z)/18:3(9Z,12Z,15Z)); TG(15:0/16:1(9Z)/18:4(6Z,9Z,12Z,15Z)); TG(15:0/16:1(9Z)/20:4(8Z,11Z,14Z,17Z)); TG(15:0/16:1(9Z)/20:5(5Z,8Z,11Z,14Z,17Z)); TG(15:0/16:1(9Z)/22:5(7Z,10Z,13Z,16Z,19Z)); TG(15:0/16:1(9Z)/22:6(4Z,7Z,10Z,13Z,16Z,19Z)); TG(15:0/16:1(9Z)/O-18:0); TG(15:0/18:1(11Z)/15:0); TG(15:0/18:1(11Z)/16:0); TG(15:0/18:1(11Z)/18:0); TG(15:0/18:1(11Z)/20:0); TG(15:0/18:1(11Z)/22:0); TG(15:0/18:1(11Z)/24:0); TG(15:0/18:1(11Z)/14:1(9Z)); TG(15:0/18:1(11Z)/16:1(9Z)); TG(15:0/18:1(11Z)/18:1(11Z)); TG(15:0/18:1(11Z)/18:1(9Z)); TG(15:0/18:1(11Z)/20:1(11Z)); TG(15:0/18:1(11Z)/20:3(5Z,8Z,11Z)); TG(15:0/18:1(11Z)/22:1(13Z)); TG(15:0/18:1(11Z)/24:1(15Z)); TG(15:0/18:1(11Z)/18:2(9Z,12Z)); TG(15:0/18:1(11Z)/18:3(6Z,9Z,12Z)); TG(15:0/18:1(11Z)/20:2n6); TG(15:0/18:1(11Z)/20:3n6); TG(15:0/18:1(11Z)/20:4(5Z,8Z,11Z,14Z)); TG(15:0/18:1(11Z)/22:2(13Z,16Z)); TG(15:0/18:1(11Z)/22:4(7Z,10Z,13Z,16Z)); TG(15:0/18:1(11Z)/22:5(4Z,7Z,10Z,13Z,16Z)); TG(15:0/18:1(11Z)/18:3(9Z,12Z,15Z)); TG(15:0/18:1(11Z)/18:4(6Z,9Z,12Z,15Z)); TG(15:0/18:1(11Z)/20:4(8Z,11Z,14Z,17Z)); TG(15:0/18:1(11Z)/20:5(5Z,8Z,11Z,14Z,17Z)); TG(15:0/18:1(11Z)/22:5(7Z,10Z,13Z,16Z,19Z)); TG(15:0/18:1(11Z)/22:6(4Z,7Z,10Z,13Z,16Z,19Z)); TG(15:0/18:1(11Z)/O-18:0); TG(15:0/18:1(9Z)/15:0); TG(15:0/18:1(9Z)/18:0); TG(15:0/18:1(9Z)/20:0); TG(15:0/18:1(9Z)/22:0); TG(15:0/18:1(9Z)/24:0); TG(15:0/18:1(9Z)/14:1(9Z)); TG(15:0/18:1(9Z)/18:1(11Z)); TG(15:0/18:1(9Z)/20:1(11Z)); TG(15:0/18:1(9Z)/20:3(5Z,8Z,11Z)); TG(15:0/18:1(9Z)/22:1(13Z)); TG(15:0/18:1(9Z)/24:1(15Z)); TG(15:0/18:1(9Z)/18:3(6Z,9Z,12Z)); TG(15:0/18:1(9Z)/20:2n6); TG(15:0/18:1(9Z)/20:3n6); TG(15:0/18:1(9Z)/20:4(5Z,8Z,11Z,14Z)); TG(15:0/18:1(9Z)/22:2(13Z,16Z)); TG(15:0/18:1(9Z)/22:4(7Z,10Z,13Z,16Z)); TG(15:0/18:1(9Z)/22:5(4Z,7Z,10Z,13Z,16Z)); TG(15:0/18:1(9Z)/18:4(6Z,9Z,12Z,15Z)); TG(15:0/18:1(9Z)/20:4(8Z,11Z,14Z,17Z)); TG(15:0/18:1(9Z)/20:5(5Z,8Z,11Z,14Z,17Z)); TG(15:0/18:1(9Z)/22:5(7Z,10Z,13Z,16Z,19Z)); TG(15:0/18:1(9Z)/22:6(4Z,7Z,10Z,13Z,16Z,19Z)); TG(15:0/18:1(9Z)/O-18:0); TG(15:0/20:1(11Z)/15:0); TG(15:0/20:1(11Z)/16:0); TG(15:0/20:1(11Z)/18:0); TG(15:0/20:1(11Z)/20:0); TG(15:0/20:1(11Z)/22:0); TG(15:0/20:1(11Z)/24:0); TG(15:0/20:1(11Z)/14:1(9Z)); TG(15:0/20:1(11Z)/16:1(9Z)); TG(15:0/20:1(11Z)/18:1(11Z)); TG(15:0/20:1(11Z)/18:1(9Z)); TG(15:0/20:1(11Z)/20:1(11Z)); TG(15:0/20:1(11Z)/20:3(5Z,8Z,11Z)); TG(15:0/20:1(11Z)/22:1(13Z)); TG(15:0/20:1(11Z)/24:1(15Z)); TG(15:0/20:1(11Z)/18:2(9Z,12Z)); TG(15:0/20:1(11Z)/18:3(6Z,9Z,12Z)); TG(15:0/20:1(11Z)/20:2n6); TG(15:0/20:1(11Z)/20:3n6); TG(15:0/20:1(11Z)/20:4(5Z,8Z,11Z,14Z)); TG(15:0/20:1(11Z)/22:2(13Z,16Z)); TG(15:0/20:1(11Z)/22:4(7Z,10Z,13Z,16Z)); TG(15:0/20:1(11Z)/22:5(4Z,7Z,10Z,13Z,16Z)); TG(15:0/20:1(11Z)/18:3(9Z,12Z,15Z)); TG(15:0/20:1(11Z)/18:4(6Z,9Z,12Z,15Z)); TG(15:0/20:1(11Z)/20:4(8Z,11Z,14Z,17Z)); TG(15:0/20:1(11Z)/20:5(5Z,8Z,11Z,14Z,17Z)); TG(15:0/20:1(11Z)/22:5(7Z,10Z,13Z,16Z,19Z)); TG(15:0/20:1(11Z)/22:6(4Z,7Z,10Z,13Z,16Z,19Z)); TG(15:0/20:1(11Z)/O-18:0); TG(15:0/20:3(5Z,8Z,11Z)/15:0); TG(15:0/20:3(5Z,8Z,11Z)/16:0); TG(15:0/20:3(5Z,8Z,11Z)/18:0); TG(15:0/20:3(5Z,8Z,11Z)/20:0); TG(15:0/20:3(5Z,8Z,11Z)/22:0); TG(15:0/20:3(5Z,8Z,11Z)/24:0); TG(15:0/20:3(5Z,8Z,11Z)/14:1(9Z)); TG(15:0/20:3(5Z,8Z,11Z)/16:1(9Z)); TG(15:0/20:3(5Z,8Z,11Z)/18:1(11Z)); TG(15:0/20:3(5Z,8Z,11Z)/18:1(9Z)); TG(15:0/20:3(5Z,8Z,11Z)/20:1(11Z)); TG(15:0/20:3(5Z,8Z,11Z)/20:3(5Z,8Z,11Z)); TG(15:0/20:3(5Z,8Z,11Z)/22:1(13Z)); TG(15:0/20:3(5Z,8Z,11Z)/24:1(15Z)); TG(15:0/20:3(5Z,8Z,11Z)/18:2(9Z,12Z)); TG(15:0/20:3(5Z,8Z,11Z)/18:3(6Z,9Z,12Z)); TG(15:0/20:3(5Z,8Z,11Z)/20:2n6); TG(15:0/20:3(5Z,8Z,11Z)/20:3n6); TG(15:0/20:3(5Z,8Z,11Z)/20:4(5Z,8Z,11Z,14Z)); TG(15:0/20:3(5Z,8Z,11Z)/22:2(13Z,16Z)); TG(15:0/20:3(5Z,8Z,11Z)/22:4(7Z,10Z,13Z,16Z)); TG(15:0/20:3(5Z,8Z,11Z)/22:5(4Z,7Z,10Z,13Z,16Z)); TG(15:0/20:3(5Z,8Z,11Z)/18:3(9Z,12Z,15Z)); TG(15:0/20:3(5Z,8Z,11Z)/18:4(6Z,9Z,12Z,15Z)); TG(15:0/20:3(5Z,8Z,11Z)/20:4(8Z,11Z,14Z,17Z)); TG(15:0/20:3(5Z,8Z,11Z)/20:5(5Z,8Z,11Z,14Z,17Z)); TG(15:0/20:3(5Z,8Z,11Z)/22:5(7Z,10Z,13Z,16Z,19Z)); TG(15:0/20:3(5Z,8Z,11Z)/22:6(4Z,7Z,10Z,13Z,16Z,19Z)); TG(15:0/20:3(5Z,8Z,11Z)/O-18:0); TG(15:0/22:1(13Z)/15:0); TG(15:0/22:1(13Z)/16:0); TG(15:0/22:1(13Z)/18:0); TG(15:0/22:1(13Z)/20:0); TG(15:0/22:1(13Z)/22:0); TG(15:0/22:1(13Z)/24:0); TG(15:0/22:1(13Z)/14:1(9Z)); TG(15:0/22:1(13Z)/16:1(9Z)); TG(15:0/22:1(13Z)/18:1(11Z)); TG(15:0/22:1(13Z)/18:1(9Z)); TG(15:0/22:1(13Z)/20:1(11Z)); TG(15:0/22:1(13Z)/20:3(5Z,8Z,11Z)); TG(15:0/22:1(13Z)/22:1(13Z)); TG(15:0/22:1(13Z)/24:1(15Z)); TG(15:0/22:1(13Z)/18:2(9Z,12Z)); TG(15:0/22:1(13Z)/18:3(6Z,9Z,12Z)); TG(15:0/22:1(13Z)/20:2n6); TG(15:0/22:1(13Z)/20:3n6); TG(15:0/22:1(13Z)/20:4(5Z,8Z,11Z,14Z)); TG(15:0/22:1(13Z)/22:2(13Z,16Z)); TG(15:0/22:1(13Z)/22:4(7Z,10Z,13Z,16Z)); TG(15:0/22:1(13Z)/22:5(4Z,7Z,10Z,13Z,16Z)); TG(15:0/22:1(13Z)/18:3(9Z,12Z,15Z)); TG(15:0/22:1(13Z)/18:4(6Z,9Z,12Z,15Z)); TG(15:0/22:1(13Z)/20:4(8Z,11Z,14Z,17Z)); TG(15:0/22:1(13Z)/20:5(5Z,8Z,11Z,14Z,17Z)); TG(15:0/22:1(13Z)/22:5(7Z,10Z,13Z,16Z,19Z)); TG(15:0/22:1(13Z)/22:6(4Z,7Z,10Z,13Z,16Z,19Z)); TG(15:0/22:1(13Z)/O-18:0); TG(15:0/24:1(15Z)/15:0); TG(15:0/24:1(15Z)/16:0); TG(15:0/24:1(15Z)/18:0); TG(15:0/24:1(15Z)/20:0); TG(15:0/24:1(15Z)/22:0); TG(15:0/24:1(15Z)/24:0); TG(15:0/24:1(15Z)/14:1(9Z)); TG(15:0/24:1(15Z)/16:1(9Z)); TG(15:0/24:1(15Z)/18:1(11Z)); TG(15:0/24:1(15Z)/18:1(9Z)); TG(15:0/24:1(15Z)/20:1(11Z)); TG(15:0/24:1(15Z)/20:3(5Z,8Z,11Z)); TG(15:0/24:1(15Z)/22:1(13Z)); TG(15:0/24:1(15Z)/24:1(15Z)); TG(15:0/24:1(15Z)/18:2(9Z,12Z)); TG(15:0/24:1(15Z)/18:3(6Z,9Z,12Z)); TG(15:0/24:1(15Z)/20:2n6); TG(15:0/24:1(15Z)/20:3n6); TG(15:0/24:1(15Z)/20:4(5Z,8Z,11Z,14Z)); TG(15:0/24:1(15Z)/22:2(13Z,16Z)); TG(15:0/24:1(15Z)/22:4(7Z,10Z,13Z,16Z)); TG(15:0/24:1(15Z)/22:5(4Z,7Z,10Z,13Z,16Z)); TG(15:0/24:1(15Z)/18:3(9Z,12Z,15Z)); TG(15:0/24:1(15Z)/18:4(6Z,9Z,12Z,15Z)); TG(15:0/24:1(15Z)/20:4(8Z,11Z,14Z,17Z)); TG(15:0/24:1(15Z)/20:5(5Z,8Z,11Z,14Z,17Z)); TG(15:0/24:1(15Z)/22:5(7Z,10Z,13Z,16Z,19Z)); TG(15:0/24:1(15Z)/22:6(4Z,7Z,10Z,13Z,16Z,19Z)); TG(15:0/24:1(15Z)/O-18:0); TG(15:0/18:2(9Z,12Z)/15:0); TG(15:0/18:2(9Z,12Z)/18:0); TG(15:0/18:2(9Z,12Z)/20:0); TG(15:0/18:2(9Z,12Z)/22:0); TG(15:0/18:2(9Z,12Z)/24:0); TG(15:0/18:2(9Z,12Z)/14:1(9Z)); TG(15:0/18:2(9Z,12Z)/16:1(9Z)); TG(15:0/18:2(9Z,12Z)/18:1(11Z)); TG(15:0/18:2(9Z,12Z)/18:1(9Z)); TG(15:0/18:2(9Z,12Z)/20:1(11Z)); TG(15:0/18:2(9Z,12Z)/20:3(5Z,8Z,11Z)); TG(15:0/18:2(9Z,12Z)/22:1(13Z)); TG(15:0/18:2(9Z,12Z)/24:1(15Z)); TG(15:0/18:2(9Z,12Z)/18:3(6Z,9Z,12Z)); TG(15:0/18:2(9Z,12Z)/20:2n6); TG(15:0/18:2(9Z,12Z)/20:3n6); TG(15:0/18:2(9Z,12Z)/20:4(5Z,8Z,11Z,14Z)); TG(15:0/18:2(9Z,12Z)/22:2(13Z,16Z)); TG(15:0/18:2(9Z,12Z)/22:4(7Z,10Z,13Z,16Z)); TG(15:0/18:2(9Z,12Z)/22:5(4Z,7Z,10Z,13Z,16Z)); TG(15:0/18:2(9Z,12Z)/18:3(9Z,12Z,15Z)); TG(15:0/18:2(9Z,12Z)/18:4(6Z,9Z,12Z,15Z)); TG(15:0/18:2(9Z,12Z)/20:4(8Z,11Z,14Z,17Z)); TG(15:0/18:2(9Z,12Z)/20:5(5Z,8Z,11Z,14Z,17Z)); TG(15:0/18:2(9Z,12Z)/22:5(7Z,10Z,13Z,16Z,19Z)); TG(15:0/18:2(9Z,12Z)/22:6(4Z,7Z,10Z,13Z,16Z,19Z)); TG(15:0/18:2(9Z,12Z)/O-18:0); TG(15:0/18:3(6Z,9Z,12Z)/15:0); TG(15:0/18:3(6Z,9Z,12Z)/16:0); TG(15:0/18:3(6Z,9Z,12Z)/18:0); TG(15:0/18:3(6Z,9Z,12Z)/20:0); TG(15:0/18:3(6Z,9Z,12Z)/22:0); TG(15:0/18:3(6Z,9Z,12Z)/24:0); TG(15:0/18:3(6Z,9Z,12Z)/14:1(9Z)); TG(15:0/18:3(6Z,9Z,12Z)/16:1(9Z)); TG(15:0/18:3(6Z,9Z,12Z)/18:1(11Z)); TG(15:0/18:3(6Z,9Z,12Z)/18:1(9Z)); TG(15:0/18:3(6Z,9Z,12Z)/20:1(11Z)); TG(15:0/18:3(6Z,9Z,12Z)/20:3(5Z,8Z,11Z)); TG(15:0/18:3(6Z,9Z,12Z)/22:1(13Z)); TG(15:0/18:3(6Z,9Z,12Z)/24:1(15Z)); TG(15:0/18:3(6Z,9Z,12Z)/18:2(9Z,12Z)); TG(15:0/18:3(6Z,9Z,12Z)/18:3(6Z,9Z,12Z)); TG(15:0/18:3(6Z,9Z,12Z)/20:2n6); TG(15:0/18:3(6Z,9Z,12Z)/20:3n6); TG(15:0/18:3(6Z,9Z,12Z)/20:4(5Z,8Z,11Z,14Z)); TG(15:0/18:3(6Z,9Z,12Z)/22:2(13Z,16Z)); TG(15:0/18:3(6Z,9Z,12Z)/22:4(7Z,10Z,13Z,16Z)); TG(15:0/18:3(6Z,9Z,12Z)/22:5(4Z,7Z,10Z,13Z,16Z)); TG(15:0/18:3(6Z,9Z,12Z)/18:3(9Z,12Z,15Z)); TG(15:0/18:3(6Z,9Z,12Z)/18:4(6Z,9Z,12Z,15Z)); TG(15:0/18:3(6Z,9Z,12Z)/20:4(8Z,11Z,14Z,17Z)); TG(15:0/18:3(6Z,9Z,12Z)/20:5(5Z,8Z,11Z,14Z,17Z)); TG(15:0/18:3(6Z,9Z,12Z)/22:5(7Z,10Z,13Z,16Z,19Z)); TG(15:0/18:3(6Z,9Z,12Z)/22:6(4Z,7Z,10Z,13Z,16Z,19Z)); TG(15:0/18:3(6Z,9Z,12Z)/O-18:0); TG(15:0/20:2n6/15:0); TG(15:0/20:2n6/16:0); TG(15:0/20:2n6/18:0); TG(15:0/20:2n6/20:0); TG(15:0/20:2n6/22:0); TG(15:0/20:2n6/24:0); TG(15:0/20:2n6/14:1(9Z)); TG(15:0/20:2n6/16:1(9Z)); TG(15:0/20:2n6/18:1(11Z)); TG(15:0/20:2n6/18:1(9Z)); TG(15:0/20:2n6/20:1(11Z)); TG(15:0/20:2n6/20:3(5Z,8Z,11Z)); TG(15:0/20:2n6/22:1(13Z)); TG(15:0/20:2n6/24:1(15Z)); TG(15:0/20:2n6/18:2(9Z,12Z)); TG(15:0/20:2n6/18:3(6Z,9Z,12Z)); TG(15:0/20:2n6/20:2n6); TG(15:0/20:2n6/20:3n6); TG(15:0/20:2n6/20:4(5Z,8Z,11Z,14Z)); TG(15:0/20:2n6/22:2(13Z,16Z)); TG(15:0/20:2n6/22:4(7Z,10Z,13Z,16Z)); TG(15:0/20:2n6/22:5(4Z,7Z,10Z,13Z,16Z)); TG(15:0/20:2n6/18:3(9Z,12Z,15Z)); TG(15:0/20:2n6/18:4(6Z,9Z,12Z,15Z)); TG(15:0/20:2n6/20:4(8Z,11Z,14Z,17Z)); TG(15:0/20:2n6/20:5(5Z,8Z,11Z,14Z,17Z)); TG(15:0/20:2n6/22:5(7Z,10Z,13Z,16Z,19Z)); TG(15:0/20:2n6/22:6(4Z,7Z,10Z,13Z,16Z,19Z)); TG(15:0/20:2n6/O-18:0); TG(15:0/20:3n6/15:0); TG(15:0/20:3n6/16:0); TG(15:0/20:3n6/18:0); TG(15:0/20:3n6/20:0); TG(15:0/20:3n6/22:0); TG(15:0/20:3n6/24:0); TG(15:0/20:3n6/14:1(9Z)); TG(15:0/20:3n6/16:1(9Z)); TG(15:0/20:3n6/18:1(11Z)); TG(15:0/20:3n6/18:1(9Z)); TG(15:0/20:3n6/20:1(11Z)); TG(15:0/20:3n6/20:3(5Z,8Z,11Z)); TG(15:0/20:3n6/22:1(13Z)); TG(15:0/20:3n6/24:1(15Z)); TG(15:0/20:3n6/18:2(9Z,12Z)); TG(15:0/20:3n6/18:3(6Z,9Z,12Z)); TG(15:0/20:3n6/20:2n6); TG(15:0/20:3n6/20:3n6); TG(15:0/20:3n6/20:4(5Z,8Z,11Z,14Z)); TG(15:0/20:3n6/22:2(13Z,16Z)); TG(15:0/20:3n6/22:4(7Z,10Z,13Z,16Z)); TG(15:0/20:3n6/22:5(4Z,7Z,10Z,13Z,16Z)); TG(15:0/20:3n6/18:3(9Z,12Z,15Z)); TG(15:0/20:3n6/18:4(6Z,9Z,12Z,15Z)); TG(15:0/20:3n6/20:4(8Z,11Z,14Z,17Z)); TG(15:0/20:3n6/20:5(5Z,8Z,11Z,14Z,17Z)); TG(15:0/20:3n6/22:5(7Z,10Z,13Z,16Z,19Z)); TG(15:0/20:3n6/22:6(4Z,7Z,10Z,13Z,16Z,19Z)); TG(15:0/20:3n6/O-18:0); TG(15:0/20:4(5Z,8Z,11Z,14Z)/15:0); TG(15:0/20:4(5Z,8Z,11Z,14Z)/16:0); TG(15:0/20:4(5Z,8Z,11Z,14Z)/18:0); TG(15:0/20:4(5Z,8Z,11Z,14Z)/20:0); TG(15:0/20:4(5Z,8Z,11Z,14Z)/22:0); TG(15:0/20:4(5Z,8Z,11Z,14Z)/24:0); TG(15:0/20:4(5Z,8Z,11Z,14Z)/14:1(9Z)); TG(15:0/20:4(5Z,8Z,11Z,14Z)/16:1(9Z)); TG(15:0/20:4(5Z,8Z,11Z,14Z)/18:1(11Z)); TG(15:0/20:4(5Z,8Z,11Z,14Z)/18:1(9Z)); TG(15:0/20:4(5Z,8Z,11Z,14Z)/20:1(11Z)); TG(15:0/20:4(5Z,8Z,11Z,14Z)/20:3(5Z,8Z,11Z)); TG(15:0/20:4(5Z,8Z,11Z,14Z)/22:1(13Z)); TG(15:0/20:4(5Z,8Z,11Z,14Z)/24:1(15Z)); TG(15:0/20:4(5Z,8Z,11Z,14Z)/18:2(9Z,12Z)); TG(15:0/20:4(5Z,8Z,11Z,14Z)/18:3(6Z,9Z,12Z)); TG(15:0/20:4(5Z,8Z,11Z,14Z)/20:2n6); TG(15:0/20:4(5Z,8Z,11Z,14Z)/20:3n6); TG(15:0/20:4(5Z,8Z,11Z,14Z)/20:4(5Z,8Z,11Z,14Z)); TG(15:0/20:4(5Z,8Z,11Z,14Z)/22:2(13Z,16Z)); TG(15:0/20:4(5Z,8Z,11Z,14Z)/22:4(7Z,10Z,13Z,16Z)); TG(15:0/20:4(5Z,8Z,11Z,14Z)/22:5(4Z,7Z,10Z,13Z,16Z)); TG(15:0/20:4(5Z,8Z,11Z,14Z)/18:3(9Z,12Z,15Z)); TG(15:0/20:4(5Z,8Z,11Z,14Z)/18:4(6Z,9Z,12Z,15Z)); TG(15:0/20:4(5Z,8Z,11Z,14Z)/20:4(8Z,11Z,14Z,17Z)); TG(15:0/20:4(5Z,8Z,11Z,14Z)/20:5(5Z,8Z,11Z,14Z,17Z)); TG(15:0/20:4(5Z,8Z,11Z,14Z)/22:5(7Z,10Z,13Z,16Z,19Z)); TG(15:0/20:4(5Z,8Z,11Z,14Z)/22:6(4Z,7Z,10Z,13Z,16Z,19Z)); TG(15:0/20:4(5Z,8Z,11Z,14Z)/O-18:0); TG(15:0/22:2(13Z,16Z)/15:0); TG(15:0/22:2(13Z,16Z)/16:0); TG(15:0/22:2(13Z,16Z)/18:0); TG(15:0/22:2(13Z,16Z)/20:0); TG(15:0/22:2(13Z,16Z)/22:0); TG(15:0/22:2(13Z,16Z)/24:0); TG(15:0/22:2(13Z,16Z)/14:1(9Z)); TG(15:0/22:2(13Z,16Z)/16:1(9Z)); TG(15:0/22:2(13Z,16Z)/18:1(11Z)); TG(15:0/22:2(13Z,16Z)/18:1(9Z)); TG(15:0/22:2(13Z,16Z)/20:1(11Z)); TG(15:0/22:2(13Z,16Z)/20:3(5Z,8Z,11Z)); TG(15:0/22:2(13Z,16Z)/22:1(13Z)); TG(15:0/22:2(13Z,16Z)/24:1(15Z)); TG(15:0/22:2(13Z,16Z)/18:2(9Z,12Z)); TG(15:0/22:2(13Z,16Z)/18:3(6Z,9Z,12Z)); TG(15:0/22:2(13Z,16Z)/20:2n6); TG(15:0/22:2(13Z,16Z)/20:3n6); TG(15:0/22:2(13Z,16Z)/20:4(5Z,8Z,11Z,14Z)); TG(15:0/22:2(13Z,16Z)/22:2(13Z,16Z)); TG(15:0/22:2(13Z,16Z)/22:4(7Z,10Z,13Z,16Z)); TG(15:0/22:2(13Z,16Z)/22:5(4Z,7Z,10Z,13Z,16Z)); TG(15:0/22:2(13Z,16Z)/18:3(9Z,12Z,15Z)); TG(15:0/22:2(13Z,16Z)/18:4(6Z,9Z,12Z,15Z)); TG(15:0/22:2(13Z,16Z)/20:4(8Z,11Z,14Z,17Z)); TG(15:0/22:2(13Z,16Z)/20:5(5Z,8Z,11Z,14Z,17Z)); TG(15:0/22:2(13Z,16Z)/22:5(7Z,10Z,13Z,16Z,19Z)); TG(15:0/22:2(13Z,16Z)/22:6(4Z,7Z,10Z,13Z,16Z,19Z)); TG(15:0/22:2(13Z,16Z)/O-18:0); TG(15:0/22:4(7Z,10Z,13Z,16Z)/15:0); TG(15:0/22:4(7Z,10Z,13Z,16Z)/16:0); TG(15:0/22:4(7Z,10Z,13Z,16Z)/18:0)